A KEGG organism pathway
Organism: Rhodococcus sacchari (Prokaryotes > Bacteria > Actinomycetota > Rhodococcus)
The steps and any description are KEGG's general ones. This genome's genes are matched to them by orthology.
Only part of this genome's gene assignments is listed here.

Reactions:
- Nitrite => Ammonia. Ammonia + 3 NAD+ + 2 H2O <=> Nitrite + 3 NADH + 3 H+ (R00787, EC 1.7.1.15). Catalysed by nitrite reductase (NADH) large subunit: nirB (OED52_14070); nitrite reductase (NADH) small subunit: nirD (OED52_14065).

Name of this pathway: Nitrogen cycle - Rhodococcus sacchari
KEGG pathway rsf01310
Class: Pathway map

This map is essentially the same as map00910 Nitrogen metabolism, but an emphasis here is how chemical compounds are transformed as a biogeochemical cycle and how different microorganisms are involved in specific transformation processes represented by KEGG module M numbers. They include: nitrogen fixation of converting atmospheric nitrogen to ammonia by diazotrophs, such as Rhizobium and Klebsiella, nitrification or oxidation of ammonia to nitrite and nitrate by denitrifying bacteria, such as Nitrosospira, denitrification or reduction of nitrate ultimately to molecular nitrogen by denitrifying bacteria, such as Pseudomonas, dissimilatory nitrate reduction from nitrate to ammonia by many bacteria including Enterobacteria, and annamox or anaerobic ammonium oxidation for conversion of nitrite and ammonium ion directly to molecular nitrogen by certain Planctomycetota. In the nitrogen cycle, eukaryotes are involved only in the energy-consuming assimilatory nitrate reduction. More details of organism groups responsible for each transformation step can be viewed from Taxonomy mapping.
